One subsystem of Path2Models BMID000000142306, a genome-scale metabolic model of Sinorhizobium meliloti (strain SM11): 2 reactions and 3 genes.
The model assigns no subsystems; reactions are grouped by the KEGG pathway of their KEGG reaction, so a group may be only a fragment of its pathway. Arrows are two-way because the pipeline did not curate directions.

reaction | equation | compartment | EC | gene rule | PMID
retinol:NAD+ oxidoreductase | H(+) + NADH(2-) + retinal <=> all-trans-retinol + NAD(+) | intracellular | 1.1.1.1, 1.1.1.105 | SM11_chr2178 or SM11_pC1351 or SM11_pD1433 | -
retinol: NADP+ oxidoreductase | H(+) + retinal + NADPH <=> all-trans-retinol + NADP(+) | intracellular | 1.1.1.-, 1.1.1.105, 1.1.1.300 | SM11_chr2178 or SM11_pC1351 or SM11_pD1433 | -

Subsystem: Retinol metabolism